PlantCoreMetabolism v1.3.0 (cropsinsilico/tissue-specific-FBA-models): aspartatedegradationII, glutamatedegradationII, TCAcyclevariationIV
Organism: an organism or community that the file does not name
4 reactions.

- 2-KETOGLUTARATE + L-ASPARTATE ⇌ OXALACETIC_ACID + L-Glutamate in the mitochondrion. ASPAMINOTRANS-RXN:Aspartate aminotransferase (EC 2.6.1.1), no gene assigned.
- L-ASPARTATE + 2-KETOGLUTARATE ⇌ OXALACETIC_ACID + L-Glutamate in the plastid. ASPAMINOTRANS-RXN:Aspartate aminotransferase (EC 2.6.1.1), no gene assigned.
- L-ASPARTATE + 2-KETOGLUTARATE ⇌ OXALACETIC_ACID + L-Glutamate in the peroxisome. ASPAMINOTRANS-RXN:Aspartate aminotransferase (EC 2.6.1.1), no gene assigned.
- 2-KETOGLUTARATE + L-ASPARTATE ⇌ L-Glutamate + OXALACETIC_ACID in the cytoplasm. ASPAMINOTRANS-RXN:Aspartate aminotransferase (EC 2.6.1.1), no gene assigned.